# Chlorocyclohexane and chlorobenzene degradation - Streptomyces sp. RPA4-5
KEGG pathway srpa00361
Organism: Streptomyces sp. RPA4-5 (Prokaryotes > Bacteria > Actinomycetota > Streptomyces)
Derived from the reference map by orthology, which does not show that the pathway is active here.
Class: Metabolism > Xenobiotics biodegradation and metabolism

Reactions
- 2,5-Dichloro-carboxymethylenebut-2-en-4-olide => 2,5-Dichloro-4-oxohex-2-enedioate. 2,5-Dichloro-carboxymethylenebut-2-en-4-olide + H2O <=> 2,5-Dichloro-4-oxohex-2-enedioate (R06835, EC 3.1.1.45). Catalysed by carboxymethylenebutenolidase: HEP86_04045, HEP86_17715.
- cis-2-Chloro-4-carboxymethylenebut-2-en-1,4-olide => 2-Chloromaleylacetate. cis-2-Chloro-4-carboxymethylenebut-2-en-1,4-olide + H2O <=> 2-Chloromaleylacetate (R05511, EC 3.1.1.45). Catalysed by carboxymethylenebutenolidase: HEP86_04045, HEP86_17715.
- trans-4-Carboxymethylenebut-2-en-4-olide => 2-Maleylacetate. trans-4-Carboxymethylenebut-2-en-4-olide + H2O <=> 2-Maleylacetate (R06838, EC 3.1.1.45). Catalysed by carboxymethylenebutenolidase: HEP86_04045, HEP86_17715.
- cis-4-Carboxymethylenebut-2-en-4-olide => 2-Maleylacetate. cis-4-Carboxymethylenebut-2-en-4-olide + H2O <=> 2-Maleylacetate (R03893, EC 3.1.1.45). Catalysed by carboxymethylenebutenolidase: HEP86_04045, HEP86_17715.
- Protoanemonin => cis-Acetylacrylate. Protoanemonin + H2O <=> cis-Acetylacrylate (R05510, EC 3.1.1.45). Catalysed by carboxymethylenebutenolidase: HEP86_04045, HEP86_17715.
- 2,3,5-Trichlorodienelactone => 2,3,5-Trichloromaleylacetate. 2,3,5-Trichlorodienelactone + H2O <=> 2,3,5-Trichloromaleylacetate (R09136, EC 3.1.1.45). Catalysed by carboxymethylenebutenolidase: HEP86_04045, HEP86_17715.

Compounds on the reference map, across all species
CO2; Succinate; Catechol; Phenol; Glycolate; Hydroquinone; 2-Hydroxymuconate semialdehyde; Benzene; 4-Chlorophenol; 2-Maleylacetate; 4-Chlorocatechol; Pentachlorophenol; 2,4-Dichlorophenol; Benzene-1,2,4-triol; 3,5-Dichlorocatechol; Tetrachlorohydroquinone; 2-Chloro-cis,cis-muconate; 3-Chloro-cis,cis-muconate; 2,4-Dichlorophenoxyacetate; 2,4-Dichloro-cis,cis-muconate; cis-1,2-Dihydrobenzene-1,2-diol; cis-4-Carboxymethylenebut-2-en-4-olide; 2-Chloro-2,5-dihydro-5-oxofuran-2-acetate; cis-2-Chloro-4-carboxymethylenebut-2-en-1,4-olide; trans-2-Chloro-4-carboxymethylenebut-2-en-1,4-olide; 3-Chlorocatechol; 6-Chlorobenzene-1,2,4-triol; 2-Chloromaleylacetate; 1,2,4-Trichlorobenzene; gamma-Pentachlorocyclohexene; 1,3,4,6-Tetrachloro-1,4-cyclohexadiene; 2,4,5-Trichloro-2,5-cyclohexadiene-1-ol; 2,5-Dichloro-2,5-cyclohexadiene-1,4-diol; 2,5-Dichlorohydroquinone; Chlorohydroquinone; 2,5-Dichlorophenol; cis,cis-4-Hydroxymuconic semialdehyde; Chloroacetic acid; beta-1,2,3,4,5,6-Hexachlorocyclohexane; delta-3,4,5,6-Tetrachlorocyclohexene; Chlorobenzene; Lindane; 4-Chlorophenoxyacetate; 5-Chloro-2-hydroxymuconic semialdehyde; Protoanemonin; cis-Acetylacrylate; 1,4-Dichlorobenzene; 3,6-Dichloro-cis-1,2-dihydroxycyclohexa-3,5-diene; 3,6-Dichlorocatechol; 2,5-Dichloro-cis,cis-muconate; 2,6-Dichlorophenol; 2,6-Dichlorohydroquinone; 2,4,6-Trichlorophenol; 2,3,6-Trichlorohydroquinone; 2,4,5-Trichlorophenoxyacetic acid; 2,4,5-Trichlorophenol; 5-Chloro-1,2,4-trihydroxybenzene; 2-Hydroxy-1,4-benzoquinone; 5,6-Dichloro-1,3-cyclohexadiene; 3,4,6-Trichlorocatechol; 3,4,6-Trichloro-cis-1,2-dihydroxycyclohexa-3,5-diene; 2,3,5-Trichloro-cis,cis-muconate; 2,5-Dichloro-carboxymethylenebut-2-en-4-olide; 2,5-Dichloro-4-oxohex-2-enedioate; 2-Chloro-3-oxoadipate; 3-Chloro-cis-1,2-dihydroxycyclohexa-3,5-diene; trans-4-Carboxymethylenebut-2-en-4-olide; 2,4-Dichloroaniline; 4-Chloroaniline; beta-2,3,4,5,6-Pentachlorocyclohexanol; beta-2,3,5,6-Tetrachloro-1,4-cyclohexanediol; 3-Chloro-2-hydroxymuconic semialdehyde; 1,2,3,4-Tetrachlorobenzene; cis-Chlorobenzene dihydrodiol; Tetrachlorocatechol; Tetrachloro-cis,cis-muconate; 2,3,5-Trichlorodienelactone; 2,3,5-Trichloromaleylacetate; 2,4-Dichloro-3-oxoadipate; Chloranil; 2,6-Dichloro-p-benzoquinone; 2,5-Dichloro-p-benzoquinone; 5-Chloro-2-hydroxy-p-benzoquinone

Related pathways
- Citrate cycle (TCA cycle); Benzoate degradation; Glyoxylate and dicarboxylate metabolism
